One subsystem of SRR9274948.asm1 (Gibbons-Lab/2021_microbiome_course_data), a genome-scale metabolic model of an organism or community that the file does not name: 4 reactions and 5 genes.
The model file names no subsystems; reactions are grouped by the subsystem or pathway that their identifiers have in BiGG, VMH, KEGG or MetaCyc, so a group may be only a fragment of its pathway.

1. Malic enzyme (NADP), EC 1.1.1.40
   L-Malate + NADP+ => CO2 + NADPH + Pyruvate  (cytosol)
   Genes: k141_37_14

2. Inorganic diphosphatase, EC 3.6.1.1
   H2O + Diphosphate => H+ + 2 Phosphate  (cytosol)
   Genes: k141_20_17 or k141_22_47 or k141_37_62

3. Inorganic triphosphatase, EC 3.6.1.25
   H2O + Inorganic triphosphate => H+ + Phosphate + Diphosphate  (cytosol)
   Genes: k141_20_17 or k141_37_62

4. Phosphoenolpyruvate carboxylase, EC 4.1.1.31
   CO2 + H2O + Phosphoenolpyruvate => H+ + Oxaloacetate + Phosphate  (cytosol)
   Genes: k141_6_2

Genes: k141_37_14, k141_20_17, k141_22_47, k141_37_62, k141_6_2

Subsystem: Anaplerotic Reactions